trehalose degradation I (low osmolarity) in an organism or community that the file does not name
Subsystem of C_beijerinckii_13821 (DriesClose/Validation-PaRMMoSaHN), a genome-scale metabolic model of an organism or community that the file does not name. It holds 5 reactions and 5 genes.

reaction | equation | compartment | EC | gene rule | PMID
rxn00606_c0: alpha,alpha-Trehalose-6-phosphate phosphoglucohydrolase | H2O + Trehalose 6-phosphate -> D-Glucose + D-glucose-6-phosphate | cytosol | 3.2.1.93 | EGBHEG_02755 or EGBHEG_12945 or EGBHEG_20735 or EGBHEG_26480 | -
rxn00216_c0: ATP:D-glucose 6-phosphotransferase | D-Glucose + ATP -> H+ + ADP + D-glucose-6-phosphate | cytosol | 2.7.1.1, 2.7.1.2 | EGBHEG_06615 | -
rxn15074_c0: R06113 | H2O + Trehalose 6-phosphate -> beta-D-Glucose + beta-D-Glucose 6-phosphate | cytosol | 3.2.1.93 | EGBHEG_02755 or EGBHEG_12945 or EGBHEG_20735 or EGBHEG_26480 | -
rxn01169_c0: ATP:beta-D-glucose 6-phosphotransferase | beta-D-Glucose + ATP -> H+ + ADP + beta-D-Glucose 6-phosphate | cytosol | 2.7.1.1, 2.7.1.2 | EGBHEG_06615 | -
rxn15249_c0: ATP:alpha-D-glucose 6-phosphotransferase | ATP + ALPHA-D-GLUCOSE -> H+ + ADP + 6-O-phosphonato-alpha-D-glucopyranose | cytosol | 2.7.1.1, 2.7.1.2 | EGBHEG_06615 | -